SRR9222442.asm1 (Gibbons-Lab/2021_microbiome_course_data): genome-scale metabolic model of an organism or community that the file does not name
File SRR9222442.asm1.xml.gz in the GitHub repository Gibbons-Lab/2021_microbiome_course_data.
Description: This model was built with CarveMe version 1.5.1

The model has 3764 reactions, 2165 metabolites and 1156 genes. Metabolites by compartment: cytosol 1254, extracellular space 459, periplasm 452.
The model file names no subsystems; reactions are grouped by the subsystem or pathway that their identifiers have in BiGG, VMH, KEGG or MetaCyc, so a group may be only a fragment of its pathway.

Subsystems (reactions, genes):
- Exchange and demand reactions: 455, 0
- Transport, Inner Membrane: 364, 186
- Transport, Outer Membrane Porin: 266, 7
- Transport: 231, 192
- Alternate Carbon Metabolism: 155, 120
- Fatty Acid Metabolism: 154, 15
- Cofactor and Prosthetic Group Biosynthesis: 153, 174
- Glycerophospholipid metabolism: 152, 26
- Nucleotide Salvage Pathway: 137, 83
- Transport, Outer Membrane: 86, 15
- Inorganic Ion Transport and Metabolism: 83, 86
- PHAs Metabolism: 73, 3
- Oxidative Phosphorylation: 60, 104
- Transport, extracellular: 58, 55
- Membrane Lipid Metabolism: 56, 20
- Amino Acid Metabolism: 54, 28
- Arginine and proline metabolism: 53, 42
- Cell Envelope Biosynthesis: 49, 36
- Reactions with no subsystem: 49, 51
- Nucleotide Metabolism: 46, 18
- Murein Recycling: 34, 39
- Purine and Pyrimidine Biosynthesis: 30, 35
- Glycolysis / Gluconeogenesis: 29, 49
- Methionine Metabolism: 28, 28
- Valine, leucine, and isoleucine metabolism: 25, 34
- Cofactor and Prosthetic Group Metabolism: 24, 30
- Transport, ABC system: 23, 16
- Tyrosine, Tryptophan, and Phenylalanine Metabolism: 23, 34
- Nitrogen metabolism: 22, 16
- Alternate Carbon and Nitrogen source, Amines and Polyamines Metabolism: 22, 7
- Cysteine Metabolism: 19, 37
- Pyruvate metabolism: 19, 31
- Butanoate metabolism: 18, 18
- Citric Acid Cycle: 18, 26
- Transport, solvent extrusion: 18, 7
- Threonine and Lysine Metabolism: 18, 29
- Folate Metabolism: 16, 24
- Histidine metabolism: 16, 17
- Alternate Carbon and Nitrogen source, Dipeptide Metabolism: 15, 3
- Glycine and Serine Metabolism: 15, 23
- Pentose phosphate pathway: 15, 20
- Murein Biosynthesis: 15, 14
- Amino acids and related molecules: 14, 9
- Carbohydrates and related molecules: 13, 9
- Carbohydrate Metabolism: 11, 8
- Purine metabolism: 11, 9
- ATP-driven transport: 11, 8
- Iron uptake and metabolism: 11, 13
- Xenobiotic tolerance: 11, 4
- Lipids: 10, 10
- Alternate Carbon and Nitrogen source, D Amino acids Metabolism: 9, 2
- Secondary transporters: 9, 11
- Energy Production and Conversion: 9, 7
- Alanine and Aspartate Metabolism: 9, 15
- Redox Metabolism: 9, 9
- Lysine metabolism: 9, 8
- Pyrimidine metabolism: 9, 8
- Valine, leucine and isoleucine degradation: 9, 11
- Glutamate metabolism: 9, 18
- Nucleotides and nucleic acids: 8, 5
- Alternate Carbon, Levulinate Metabolism: 8, 2
- Starch and sucrose metabolism: 8, 7
- Fatty Acid Degradation: 8, 10
- Nucleotides: 8, 7
- Lipid Metabolism: 8, 5
- Glycine, serine and threonine metabolism: 8, 15
- Anaplerotic Reactions: 8, 10
- Metabolite Repair: 8, 1
- 4 hydroxyphenylacetate catabolism: 7, 3
- Aromatic Compounds Degradation, B Ketoadipate pathway: 7, 4
- Methylglyoxal Metabolism: 7, 10
- Vitamins and Cofactor Biosynthesis: 7, 4
- Transport of unknown mechanism: 7, 1
- Phenylalanine, tyrosine and tryptophan biosynthesis: 7, 9
- Fatty acid activation: 7, 6
- Central Metabolism: 6, 6
- Glyoxylate Metabolism: 6, 5
- Lysine biosynthesis: 6, 5
- Selenoamino acid metabolism: 6, 8
- Heavy Metal Tolerance: 6, 3
- Fructose and mannose metabolism: 6, 7
- Folate biosynthesis: 6, 3
- Polyprenyl Metabolism: 6, 4
- Aromatic Acid Breakdown: 5, 4
- Propanoate metabolism: 5, 4
- Galactose metabolism: 5, 4
- Energy Metabolism: 5, 12
- Membrane bioenergetics: 5, 15
- Glyoxylate and dicarboxylate metabolism: 5, 7
- NAD Metabolism: 5, 6
- Leucine Fermentation: 5, 6
- TCA cycle: 4, 5
- Other Amino Acid Metabolism: 4, 5
- PEP-dependent transporter: 4, 7
- Pyrimidine catabolism: 4, 2
- Sterol Biosynthesis: 4, 1
- Fatty acid synthesis: 4, 9
- Terpenoid backbone biosynthesis: 4, 3
- Xylan Metabolism: 4, 2
- Riboflavin metabolism: 3, 7
- Thiamine metabolism: 3, 2
- Purine metabolism (De novo): 3, 4
- Stickland Reaction: 3, 4
- Glycerolipid metabolism: 3, 7
- Tryptophan metabolism: 3, 7
- Lysine degradation: 3, 1
- Vitamin B12 and protoheme metabolism: 3, 1
- Aromatic Compound degradation: 3, 4
- One carbon pool by folate: 3, 5
- Oxidoreduction of electron transfer metabolites: 3, 5
- Phosphate and sulfur: 3, 2
- Alternate Carbon source: 3, 2
- Glutathione metabolism: 3, 4
- Nitrite metabolism: 3, 3
- Respiratory chain: 3, 9
- Inorganic polyphosphates metabolism: 3, 2
- Channel-type facilitator: 3, 5
- Cell Wall/Membrane/Envelope Metabolism: 3, 3
- Inositol phosphate metabolism: 3, 3
- Pantothenate and CoA biosynthesis: 2, 2
- Ubiquinone and other terpenoid-quinone biosynthesis: 2, 1
- penicillin breakdown: 2, 1
- aminophosphonate metabolism: 2, 1
- Phosphonate and phosphinate metabolism: 2, 1
- Coenzymes and prosthetic groups: 2, 2
- beta-Alanine metabolism: 2, 3
- Sulfur metabolism: 2, 2
- Cell Envelope Biosynthesis, Cellulose Metabolism: 2, 4
- ROS Detoxification: 2, 3
- Sulfite metabolism: 2, 2
- Putative Transporters: 2, 2
- Glucan Metabolism: 2, 2
- Tyrosine metabolism: 2, 1
- Mannan Metabolism: 2, 0
- Nicotinate and nicotinamide metabolism: 2, 1
- Biomass and maintenance functions: 2, 2
- Gluconeogenesis: 2, 3
- Phenylalanine metabolism: 2, 1
- Aromatic Compounds Degradation, Phenylacetyl CoA Catabolom: 2, 1
- Aminosugar metabolism: 2, 4
- Alternate Carbon: 1, 1
- Alanine, aspartate and glutamate metabolism: 1, 1
- Complex Alcohol Metabolism: 1, 1
- Benzoate degradation: 1, 1
- Urea cycle and metabolism of amino groups: 1, 1
- PHB byosynthesis: 1, 2
- Aminosugars metabolism: 1, 1
- Amino acid metabolism: Valine, Leucine and Isoleucine biosynthesis: 1, 2
- Alternate Carbon, Butanediol Metabolism: 1, 2
- Vitamins & Cofactor Biosynthesis: 1, 1
- Amino acid metabolism: Cysteine and Methionine metabolism: 1, 1
- IMP Biosynthesis: 1, 3
- 1 2 Propanediol Catabolism: 1, 2
- Ubiquinone Biosynthesis: 1, 1
- Cofactor and Prosthetic Group Biosynthesis, Pantothenate and CoA Biosynthesis: 1, 1
- Urea cycle/amino group metabolism: 1, 1
- ARG transport: 1, 1
- Alternate Carbon and Nitrogen source, Ectoine Metabolism: 1, 1
- Alternate Carbon and Nitrogen source, Nucleotide Metabolism: 1, 1
- UTP/CTP de novo Synthesis: 1, 1
- Alternate Carbon, Ascorbate and Aldarate Metabolism: 1, 1
- Methionine Salvage: 1, 0
- Methane metabolism: 1, 10
- Photosynthesis: 1, 1
- Cholesterol metabolism: 1, 4
- Membrane Metabolism: 1, 0
- Photorespiration/Glyoxylate Degredation: 1, 1
- Calvin cycle/Pentose phosphate pathway: 1, 1
- Hydrogen production: 1, 1
- Teichoic acid biosynthesis: 1, 1
- Citrate cycle (TCA cycle): 1, 1
- ICIT transport: 1, 1
- Fatty acid elongation: 1, 6
- Laminarine Metabolism: 1, 2
- Cofactor and Prosthetic Group Biosynthesis, Terpenoid backbone biosynthesis: 1, 2
- Cofactor biosynthesis: Folate biosynthesis: 1, 1
- Other: 1, 0
- Porphyrin and chlorophyll metabolism: 1, 1
- Pyruvate metabolism/TCA Reactions: 1, 1
- Glyoxylate Biosynthesis: 1, 0
- CoA Biosynthesis: 1, 1
- Translation: 1, 2
- Vitamin B6 metabolism: 1, 2
- Pyridoxine Metabolism: 1, 1
- Raffinose Metabolism: 1, 1
- Pentose and glucuronate interconversions: 1, 1
- superoxide radicals degradation: 1, 1
- Glycogen and sucrose metabolism: 1, 1
- FUM transport: 1, 1
- Sulfur Cysteine and methionine metabolism: 1, 1
- Thiamin Biosynthesis: 1, 1
- UREA CYCLE: 1, 7

Biomass reaction Biomass reaction: 0.000223 10-Formyltetrahydrofolate + 0.513689 L-Alanine + 0.000223 S-Adenosyl-L-methionine + 0.295792 L-Arginine + 0.241055 L-Asparagine + 0.241055 L-Aspartate + 54.1248 ATP + 0.005205 Calcium + 0.005205 Chloride + 0.000576 Coenzyme A + 0.0001 Co2+ + 0.133508 CTP + 0.000709 Copper + 0.09158 L-Cysteine + 0.026166 DATP + 0.027017 DCTP + 0.027017 DGTP + 0.026166 DTTP + 0.000223 Flavin adenine dinucleotide oxidized + 0.006715 Fe2+ + 0.007808 Iron (Fe3+) + 0.26316 L-Glutamine + 0.26316 L-Glutamate + 0.612638 Glycine + 0.215096 GTP + 48.6015 H2O + 0.094738 L-Histidine + 0.290529 L-Isoleucine + 0.195193 Potassium + 0.450531 L-Leucine + 0.343161 L-Lysine + 0.153686 L-Methionine + 0.008675 Magnesium + 0.000223 5,10-Methylenetetrahydrofolate + 0.000691 Manganese + 0.0001 Menaquinol 8 + 0.001831 Nicotinamide adenine dinucleotide + 0.000447 Nicotinamide adenine dinucleotide phosphate + 0.185265 L-Phenylalanine + 0.221055 L-Proline + 0.000223 Pyridoxal 5'-phosphate + 0.000223 Riboflavin C17H20N4O6 + 0.215792 L-Serine + 0.004338 Sulfate + 0.000223 5,6,7,8-Tetrahydrofolate + 0.000223 Thiamine diphosphate + 0.253687 L-Threonine + 0.056843 L-Tryptophan + 0.137896 L-Tyrosine + 0.1 Undecaprenyl-diphospho-N-acetylmuramoyl-(N-acetylglucosamine)-L-ala-D-glu-meso-2,6-diaminopimeloyl-D-ala-D-ala + 0.144104 UTP + 0.423162 L-Valine + 0.000341 Zinc => 53.95 ADP + 53.95 H+ + 53.9457 Phosphate + 0.773903 Diphosphate